ML_bin_25_pep (JianfengLiu1/Biohydrogen_GEMs_iMeta): Fatty acid synthesis
Organism: an organism or community that the file does not name
4 reactions and 5 genes.
The model file names no subsystems; reactions are grouped by the subsystem or pathway that their identifiers have in BiGG, VMH, KEGG or MetaCyc, so a group may be only a fragment of its pathway.

reaction | equation | compartment | EC | gene rule | PMID
FASC141ACP: Fatty acid biosynthesis (n-C14:1) | Dodecanoyl-ACP (n-C12:0ACP) + 2 H+ + Malonyl-[acyl-carrier protein] + NADPH => Acyl carrier protein + CO2 + H2O + NADP+ + Cis-tetradec-7-enoyl-[acyl-carrier protein] (n-C14:1) | cytosol | - | (ML_bin_25_GM001852 and ML_bin_25_GM002426) or (ML_bin_25_GM001852 and ML_bin_25_GM002184 and ML_bin_25_GM002426) | -
KAS13: B-ketoacyl synthetase (octadecanoate) | Acetyl-CoA + 23 H+ + 8 Malonyl CoA + 16 NADPH => 8 CO2 + 9 CoA + 7 H2O + 16 NADP+ + Octadecanoate (n-C18:0) | cytosol | 2.3.1.41 | (ML_bin_25_GM001980 and ML_bin_25_GM002184 and ML_bin_25_GM002426) or (ML_bin_25_GM001263 and ML_bin_25_GM001980 and ML_bin_25_GM002184 and ML_bin_25_GM002426) | -
KAS17: B-ketoacyl synthetase (n-C18:1) | Acetyl-CoA + 22 H+ + 8 Malonyl CoA + 15 NADPH => 8 CO2 + 9 CoA + 7 H2O + 15 NADP+ + Octadecenoate (n-C18:1) | cytosol | - | (ML_bin_25_GM001980 and ML_bin_25_GM002184 and ML_bin_25_GM002426) or (ML_bin_25_GM001263 and ML_bin_25_GM001980 and ML_bin_25_GM002184 and ML_bin_25_GM002426) | -
KAS7: B-ketoacyl synthetase (n-C16:1) | Acetyl-CoA + 19 H+ + 7 Malonyl CoA + 13 NADPH => 7 CO2 + 8 CoA + 6 H2O + Hexadecenoate (n-C16:1) + 13 NADP+ | cytosol | - | (ML_bin_25_GM001980 and ML_bin_25_GM002184 and ML_bin_25_GM002426) or (ML_bin_25_GM001263 and ML_bin_25_GM001980 and ML_bin_25_GM002184 and ML_bin_25_GM002426) | -